Glycerolipid metabolism in Salmonella enteritidis PT4 (strain P125109)
Subsystem of Path2Models BMID000000140322, a genome-scale metabolic model of Salmonella enteritidis PT4 (strain P125109). It holds 12 reactions and 22 genes.
The model assigns no subsystems; reactions are grouped by the KEGG pathway of their KEGG reaction, so a group may be only a fragment of its pathway. Arrows are two-way because the pipeline did not curate directions.

1. ATP:(R)-glycerate 3-phosphotransferase (MNXR2756_i), EC 2.7.1.31
   H(+) + 3-phospho-D-glycerate + ADP ⇌ D-glycerate + ATP  (intracellular)
   Genes: SEN0506 or SEN2471 or SEN2804 or SEN3087 or MetaCyc_GH9O_3032_MONOMER

2. Digalactosyl-diacylglycerol galactohydrolase (MNXR36039_i), EC 3.2.1.22
   3-[alpha-D-galactosyl-(1->6)-beta-D-galactosyl]-1,2-diacyl-sn-glycerol + H2O ⇌ D-galactopyranose + 1,2-diacyl-3-beta-D-galactosyl-sn-glycerol  (intracellular)
   Genes: SEN4069

3. ATP:glycerone phosphotransferase (MNXR1537_i), EC 2.7.1.29
   H(+) + ADP + glycerone phosphate ⇌ ATP + glycerone  (intracellular)

4. glycerol:NAD+ 2-oxidoreductase (MNXR2755_i), EC 1.1.1.1, 1.1.1.14, 1.1.1.287, 1.1.1.6, 1.1.99.22
   H(+) + NADH(2-) + glycerone ⇌ NAD(+) + alditol  (intracellular)
   Genes: SEN3354 or SEN3902 or MetaCyc_GH9O_4373_MONOMER or MetaCyc_GH9O_5081_MONOMER

5. ATP:glycerol 3-phosphotransferase (MNXR2771_i), EC 2.7.1.30
   H(+) + sn-glycerol 3-phosphate(2-) + ADP ⇌ ATP + alditol  (intracellular)
   Genes: SEN3876 or MetaCyc_GH9O_5051_MONOMER

6. glycerol:NADP+ 2-oxidoreductase (glycerone-forming) (MNXR6857_i), EC 1.1.1.-, 1.1.1.156
   H(+) + glycerone + NADPH ⇌ NADP(+) + alditol  (intracellular)
   Genes: SEN3354 or SEN3902

7. sn-glycerol-3-phosphate phosphohydrolase (MNXR2452_i), EC 3.1.3.21
   H2O + sn-glycerol 3-phosphate(2-) ⇌ alditol + phosphate  (intracellular)
   Genes: SEN3876

8. acyl-CoA:1-acyl-sn-glycerol-3-phosphate 2-O-acyltransferase (MNXR7806_i), EC 2.3.1.51
   a 1,2-diacylglycerol-3-phosphate + CoA ⇌ 1-acyl-sn-glycerol 3-phosphate + acyl-CoA  (intracellular)
   Genes: SEN3016 or MetaCyc_GH9O_3953_MONOMER

9. acyl-CoA:sn-glycerol-3-phosphate 1-O-acyltransferase (MNXR6027_i), EC 2.3.1.15
   CoA + 1-acyl-sn-glycerol 3-phosphate ⇌ acyl-CoA + sn-glycerol 3-phosphate(2-)  (intracellular)
   Genes: SEN1857 or SEN3049 or SEN4004 or MetaCyc_GH9O_3992_MONOMER or MetaCyc_GH9O_5207_MONOMER

10. Phosphatidylglycerol:membrane-derived-oligosaccharide-D-glucose glycerophosphotransferase (MNXR59776_i), EC 2.7.8.20
   Diglucosyl-diacylglycerol + sn-glycerol 3-phosphate(2-) ⇌ Glycerophosphoglycoglycerolipid + 1,2-diacyl-sn-glycerol  (intracellular)
   Genes: SEN4306

11. ATP:1,2-diacylglycerol 3-phosphotransferase (MNXR1417_i), EC 2.7.1.107
   H(+) + a 1,2-diacylglycerol-3-phosphate + ADP ⇌ ATP + 1,2-diacyl-sn-glycerol  (intracellular)
   Genes: SEN4005 or MetaCyc_GH9O_5208_MONOMER

12. 1,2-diacyl-sn-glycerol 3-phosphate phosphohydrolase (MNXR4097_i), EC 3.1.3.4, 3.1.3.81
   1,2-diacyl-sn-glycerol + phosphate ⇌ a 1,2-diacylglycerol-3-phosphate + H2O  (intracellular)
   Genes: SEN4005